One subsystem of BiGGr 562_14013, a genome-scale metabolic model of Escherichia coli (genome 562.14013): 301 reactions and 267 genes (part 1 of 2).
The model file names no subsystems; reactions are grouped by the subsystem or pathway that their identifiers have in BiGG, VMH, KEGG or MetaCyc, so a group may be only a fragment of its pathway.

reaction | equation | compartment | EC | gene rule | PMID
sucrose transport via PEP:Pyr  (periplasm) | phosphonatoenolpyruvate [cytosol] + sucrose [periplasm] -> pyruvate [cytosol] + sucrose 6(F)-phosphate(2-) [cytosol] | several | - | OPABBGCH_01189 and OPABBGCH_01191 and OPABBGCH_01190 and OPABBGCH_01178 | -
pyruvate reversible transport via proton symport (periplasm) | hydron [periplasm] + pyruvate [periplasm] <-> hydron [cytosol] + pyruvate [cytosol] | several | - | - | -
2-oxoglutarate reversible transport via symport (periplasm) | 2-oxoglutarate(2-) [periplasm] + hydron [periplasm] <-> 2-oxoglutarate(2-) [cytosol] + hydron [cytosol] | several | - | OPABBGCH_01023 | -
L-tryptophan reversible transport via proton symport (periplasm) | hydron [periplasm] + L-tryptophan zwitterion [periplasm] <-> hydron [cytosol] + L-tryptophan zwitterion [cytosol] | several | - | OPABBGCH_00341 or OPABBGCH_04555 or OPABBGCH_03691 | -
L-tyrosine reversible transport via proton symport (periplasm) | hydron [periplasm] + L-tyrosine [periplasm] <-> hydron [cytosol] + L-tyrosine [cytosol] | several | - | OPABBGCH_01715 or OPABBGCH_03691 | -
Xanthosine transport via proton symport (periplasm) | hydron [periplasm] + xanthosine [periplasm] <-> hydron [cytosol] + xanthosine [cytosol] | several | - | OPABBGCH_01201 | -
acetoacetate transport via proton symport  (periplasm) | acetoacetate [periplasm] + hydron [periplasm] <-> acetoacetate [cytosol] + hydron [cytosol] | several | - | OPABBGCH_01370 | -
L-arabinose transport via proton symport (periplasm) | aldehydo-L-arabinose [periplasm] + hydron [periplasm] <-> aldehydo-L-arabinose [cytosol] + hydron [cytosol] | several | - | OPABBGCH_00739 | -
L-arabinose transport via proton antiport (periplasm) | aldehydo-L-arabinose [cytosol] + hydron [periplasm] -> aldehydo-L-arabinose [periplasm] + hydron [cytosol] | several | - | OPABBGCH_02114 | -
L-arabinose transport via ABC system (periplasm) | aldehydo-L-arabinose [periplasm] + ATP(4-) [cytosol] + H2O [cytosol] -> ADP(3-) [cytosol] + aldehydo-L-arabinose [cytosol] + hydron [cytosol] + phosphate [cytosol] | several | 3.6.3.17 | OPABBGCH_01723 and OPABBGCH_01721 and OPABBGCH_01722 | -
adenine transport via proton symport (reversible) (periplasm) | adenine [periplasm] + hydron [periplasm] <-> adenine [cytosol] + hydron [cytosol] | several | - | OPABBGCH_04608 or OPABBGCH_04550 | -
allantoin transport in via proton symport (periplasm) | 1-(5-hydroxy-2-oxo-2,3-dihydroimidazol-4-yl)urea [periplasm] + hydron [periplasm] <-> 1-(5-hydroxy-2-oxo-2,3-dihydroimidazol-4-yl)urea [cytosol] + hydron [cytosol] | several | - | OPABBGCH_03273 | -
L-asparagine reversible transport via proton symport (periplasm) | L-asparagine [periplasm] + hydron [periplasm] <-> L-asparagine [cytosol] + hydron [cytosol] | several | - | OPABBGCH_02210 | -
L-fucose transport via proton symport (periplasm) | alpha-L-fucose [periplasm] + hydron [periplasm] <-> alpha-L-fucose [cytosol] + hydron [cytosol] | several | - | OPABBGCH_00779 | -
D-galactarte transport via proton symport, reversible (periplasm) | galactarate(2-) [periplasm] + hydron [periplasm] <-> galactarate(2-) [cytosol] + hydron [cytosol] | several | - | OPABBGCH_00791 or OPABBGCH_00373 | -
acetate reversible transport via proton symport (periplasm) | acetate [periplasm] + hydron [periplasm] <-> acetate [cytosol] + hydron [cytosol] | several | - | OPABBGCH_03790 | -
2-dehydro-3-deoxy-D-gluconate transport via proton symport, reversible (periplasm) | 2-dehydro-3-deoxy-D-gluconate [periplasm] + hydron [periplasm] <-> 2-dehydro-3-deoxy-D-gluconate [cytosol] + hydron [cytosol] | several | - | OPABBGCH_04351 | -
Butyrate transport via proton symport, reversible (periplasm) | butyrate [periplasm] + hydron [periplasm] <-> butyrate [cytosol] + hydron [cytosol] | several | - | OPABBGCH_01370 | -
L-carnitine outward transport (H+ antiport) | (R)-carnitine [periplasm] + hydron [periplasm] <-> (R)-carnitine [cytosol] + hydron [cytosol] | several | - | OPABBGCH_04145 | -
D-carnitine outward transport (H+ antiport) | (S)-carnitine [periplasm] + hydron [periplasm] <-> (S)-carnitine [cytosol] + hydron [cytosol] | several | - | OPABBGCH_04145 | -
L-carnitine/D-carnitine antiporter (periplasm) | (S)-carnitine [cytosol] + (R)-carnitine [periplasm] -> (S)-carnitine [periplasm] + (R)-carnitine [cytosol] | several | - | OPABBGCH_03760 | -
D-carnitine transport via ABC system (periplasm) | ATP(4-) [cytosol] + (S)-carnitine [periplasm] + H2O [cytosol] -> ADP(3-) [cytosol] + (S)-carnitine [cytosol] + hydron [cytosol] + phosphate [cytosol] | several | - | OPABBGCH_00914 and OPABBGCH_00916 and OPABBGCH_00915 | -
cronobetaine outward transport (H+ antiport) | (E)-4-(trimethylammonio)but-2-enoate [periplasm] + hydron [periplasm] <-> (E)-4-(trimethylammonio)but-2-enoate [cytosol] + hydron [cytosol] | several | - | OPABBGCH_04145 | -
phenylacetaldehyde reversible transport via proton symport (periplasm) | hydron [periplasm] + phenylacetaldehyde [periplasm] <-> hydron [cytosol] + phenylacetaldehyde [cytosol] | several | - | - | -
L-lactate reversible transport via proton symport (periplasm) | hydron [periplasm] + (S)-lactate [periplasm] <-> hydron [cytosol] + (S)-lactate [cytosol] | several | - | OPABBGCH_04656 or OPABBGCH_00577 | -
L-idonate transport via proton symport, reversible (periplasm) | hydron [periplasm] + L-idonate [periplasm] <-> hydron [cytosol] + L-idonate [cytosol] | several | 3.6.3 | OPABBGCH_03922 | -
Indole transport via proton symport, irreversible (periplasm) | hydron [cytosol] + 3H-indole [cytosol] -> hydron [periplasm] + 3H-indole [periplasm] | several | - | OPABBGCH_00236 and OPABBGCH_00237 and OPABBGCH_00501 | -
succinate transport via proton symport (2 H) (periplasm) | 2 hydron [periplasm] + succinate(2-) [periplasm] -> 2 hydron [cytosol] + succinate(2-) [cytosol] | several | - | OPABBGCH_04734 or OPABBGCH_03790 | -
L-proline reversible transport via proton symport (periplasm) | hydron [periplasm] + L-proline [periplasm] <-> hydron [cytosol] + L-proline [cytosol] | several | - | OPABBGCH_04145 or OPABBGCH_03390 | -
D-fructuronate transport via proton symport, reversible (periplasm) | D-fructofuranuronate [periplasm] + hydron [periplasm] <-> D-fructofuranuronate [cytosol] + hydron [cytosol] | several | - | OPABBGCH_03885 | -
D-glycerate transport via proton symport, reversible (periplasm) | D-glycerate [periplasm] + hydron [periplasm] <-> D-glycerate [cytosol] + hydron [cytosol] | several | - | OPABBGCH_00373 or OPABBGCH_00791 | -
L-glutamate transport via proton symport, reversible (periplasm) | L-glutamate(1-) [periplasm] + hydron [periplasm] <-> L-glutamate(1-) [cytosol] + hydron [cytosol] | several | - | OPABBGCH_04174 | -
4-aminobutyrate/glutamate antiport (periplasm) | gamma-aminobutyric acid [cytosol] + L-glutamate(1-) [periplasm] <-> gamma-aminobutyric acid [periplasm] + L-glutamate(1-) [cytosol] | several | - | OPABBGCH_02162 | -
4-aminobutyrate transport in via proton symport (periplasm) | gamma-aminobutyric acid [periplasm] + hydron [periplasm] -> gamma-aminobutyric acid [cytosol] + hydron [cytosol] | several | - | OPABBGCH_00932 | -
3-hydroxycinnamic acid transport via proton symport, reversible (periplasm) | trans-3-coumarate [periplasm] + hydron [periplasm] <-> trans-3-coumarate [cytosol] + hydron [cytosol] | several | - | OPABBGCH_03430 | -
L-histidine reversible transport via proton symport (periplasm) | hydron [periplasm] + L-histidine zwitterion [periplasm] <-> hydron [cytosol] + L-histidine zwitterion [cytosol] | several | - | OPABBGCH_03691 | -
D-galacturonate transport via proton symport, reversible (periplasm) | aldehydo-D-galacturonate [periplasm] + hydron [periplasm] <-> aldehydo-D-galacturonate [cytosol] + hydron [cytosol] | several | - | OPABBGCH_00404 | -
D-gluconate transport via proton symport, reversible (periplasm) | D-gluconate [periplasm] + hydron [periplasm] <-> D-gluconate [cytosol] + hydron [cytosol] | several | - | OPABBGCH_03885 or OPABBGCH_00083 or OPABBGCH_00105 or OPABBGCH_03922 | -
D-glucarate transport via proton symport, reversible (periplasm) | D-glucarate(2-) [periplasm] + hydron [periplasm] <-> D-glucarate(2-) [cytosol] + hydron [cytosol] | several | - | OPABBGCH_00373 or OPABBGCH_00791 | -
3-phenylpropionate transport via proton symport, reversible (periplasm) | hydron [periplasm] + 3-phenylpropionate [periplasm] <-> hydron [cytosol] + 3-phenylpropionate [cytosol] | several | - | OPABBGCH_01074 | -
D-glucuronate transport via proton symport, reversible (periplasm) | D-glucopyranuronate [periplasm] + hydron [periplasm] <-> D-glucopyranuronate [cytosol] + hydron [cytosol] | several | - | OPABBGCH_04351 or OPABBGCH_00404 | -
glycolate transport via proton symport, reversible (periplasm) | glycolate [periplasm] + hydron [periplasm] <-> glycolate [cytosol] + hydron [cytosol] | several | - | OPABBGCH_04656 or OPABBGCH_00577 | -
3-(3-hydroxyphenyl)propionate transport via proton symport, reversible (periplasm) | 3-(3-hydroxyphenyl)propanoate [periplasm] + hydron [periplasm] <-> 3-(3-hydroxyphenyl)propanoate [cytosol] + hydron [cytosol] | several | - | OPABBGCH_03430 | -
hexanoate transport via proton symport, reversible (periplasm) | hydron [periplasm] + hexanoate [periplasm] <-> hydron [cytosol] + hexanoate [cytosol] | several | - | OPABBGCH_01370 | -
D-lactate transport via proton symport (periplasm) | hydron [periplasm] + (R)-lactate [periplasm] <-> hydron [cytosol] + (R)-lactate [cytosol] | several | - | OPABBGCH_04656 or OPABBGCH_00577 | -
L-phenylalanine reversible transport via proton symport (periplasm) | hydron [periplasm] + L-phenylalanine zwitterion [periplasm] <-> hydron [cytosol] + L-phenylalanine zwitterion [cytosol] | several | - | OPABBGCH_03237 or OPABBGCH_03691 | -
5-Dehydro-D-gluconate transport via proton symport, reversible (periplasm) | 5-dehydro-D-gluconate [periplasm] + hydron [periplasm] <-> 5-dehydro-D-gluconate [cytosol] + hydron [cytosol] | several | - | OPABBGCH_03922 | -
5-Methylthio-D-ribose transport via proton symport (periplasm) | S-methyl-5-thio-D-ribofuranose [cytosol] + hydron [cytosol] -> S-methyl-5-thio-D-ribofuranose [periplasm] + hydron [periplasm] | several | - | - | -
thymidine transport in via proton symport (periplasm) | hydron [periplasm] + thymidine [periplasm] -> hydron [cytosol] + thymidine [cytosol] | several | - | OPABBGCH_00597 or OPABBGCH_01213 | -
3-hydroxypropionate transport via proton symport (periplasm) | 3-hydroxypropionate [cytosol] + hydron [cytosol] -> 3-hydroxypropionate [periplasm] + hydron [periplasm] | several | - | - | -
uridine transport in via proton symport (periplasm) | hydron [periplasm] + uridine [periplasm] -> hydron [cytosol] + uridine [cytosol] | several | - | OPABBGCH_01201 | -
p-aminobenzoyl glutamate:H+ symporter | N-(4-aminobenzoyl)-L-glutamate [periplasm] + hydron [periplasm] <-> N-(4-aminobenzoyl)-L-glutamate [cytosol] + hydron [cytosol] | several | - | OPABBGCH_02316 | -
L-xylulose transport in via proton symport (periplasm) | hydron [periplasm] + L-xylulose [periplasm] -> hydron [cytosol] + L-xylulose [cytosol] | several | - | OPABBGCH_04682 and OPABBGCH_04681 and OPABBGCH_04680 | -
N-acetylneuraminate proton symport (periplasm) | N-acetyl-beta-neuraminate [periplasm] + hydron [periplasm] -> N-acetyl-beta-neuraminate [cytosol] + hydron [cytosol] | several | - | OPABBGCH_00284 | -
adenosine transport in via proton symport (periplasm) | adenosine [periplasm] + hydron [periplasm] -> adenosine [cytosol] + hydron [cytosol] | several | - | OPABBGCH_00597 or OPABBGCH_01213 | -
L-aspartate transport in via proton symport (periplasm) | L-aspartate(1-) [periplasm] + hydron [periplasm] -> L-aspartate(1-) [cytosol] + hydron [cytosol] | several | - | OPABBGCH_04174 | -
succinate:aspartate antiporter (periplasm) | L-aspartate(1-) [periplasm] + succinate(2-) [cytosol] <-> L-aspartate(1-) [cytosol] + succinate(2-) [periplasm] | several | - | OPABBGCH_04115 or OPABBGCH_04131 or OPABBGCH_03190 | -
L-aspartate uptake via facillitated diffusion | L-aspartate(1-) [periplasm] <-> L-aspartate(1-) [cytosol] | several | - | OPABBGCH_02523 | -
succinate:fumarate antiporter (periplasm) | fumarate(2-) [periplasm] + succinate(2-) [cytosol] <-> fumarate(2-) [cytosol] + succinate(2-) [periplasm] | several | - | OPABBGCH_04131 or OPABBGCH_03190 or OPABBGCH_04115 | -
fumarate transport via diffusion in (periplasm) | fumarate(2-) [periplasm] <-> fumarate(2-) [cytosol] | several | - | OPABBGCH_02523 | -
Tartrate/succinate antiporter (periplasm) | succinate(2-) [cytosol] + L-tartrate(2-) [periplasm] <-> succinate(2-) [periplasm] + L-tartrate(2-) [cytosol] | several | - | OPABBGCH_00474 | -
Succintate transport via proton symport (3 H) (periplasm) | 3 hydron [periplasm] + succinate(2-) [periplasm] -> 3 hydron [cytosol] + succinate(2-) [cytosol] | several | - | OPABBGCH_04131 or OPABBGCH_04115 | -
Citrate transport via succinate antiport (periplasm) | citrate(3-) [periplasm] + succinate(2-) [cytosol] -> citrate(3-) [cytosol] + succinate(2-) [periplasm] | several | - | OPABBGCH_03199 | -
citrate transport out via proton antiport (periplasm) | citrate(3-) [cytosol] + hydron [periplasm] -> citrate(3-) [periplasm] + hydron [cytosol] | several | - | - | -
succinate:malate antiporter (periplasm) | (S)-malate(2-) [periplasm] + succinate(2-) [cytosol] <-> (S)-malate(2-) [cytosol] + succinate(2-) [periplasm] | several | - | OPABBGCH_04115 or OPABBGCH_04131 or OPABBGCH_03190 | -
L-malate transport out via proton antiport (periplasm) | hydron [periplasm] + (S)-malate(2-) [cytosol] -> hydron [cytosol] + (S)-malate(2-) [periplasm] | several | - | - | -
Malate transport via proton symport (2 H) (periplasm) | 2 hydron [periplasm] + (S)-malate(2-) [periplasm] -> 2 hydron [cytosol] + (S)-malate(2-) [cytosol] | several | - | OPABBGCH_04734 | -
Malate transport via proton symport (3 H) (periplasm) | 3 hydron [periplasm] + (S)-malate(2-) [periplasm] -> 3 hydron [cytosol] + (S)-malate(2-) [cytosol] | several | - | OPABBGCH_04131 or OPABBGCH_04115 | -
succinate:D-tartrate antiporter (periplasm) | succinate(2-) [cytosol] + D-tartrate(2-) [periplasm] <-> succinate(2-) [periplasm] + D-tartrate(2-) [cytosol] | several | - | OPABBGCH_04131 | -
succinate transport via diffusion in (periplasm) | succinate(2-) [periplasm] <-> succinate(2-) [cytosol] | several | - | OPABBGCH_02523 | -
Aspartate transport via proton symport (2 H) (periplasm) | L-aspartate(1-) [periplasm] + 2 hydron [periplasm] -> L-aspartate(1-) [cytosol] + 2 hydron [cytosol] | several | - | OPABBGCH_04734 | -
L-asparate transport via proton symport (3 H) (periplasm) | L-aspartate(1-) [periplasm] + 3 hydron [periplasm] -> L-aspartate(1-) [cytosol] + 3 hydron [cytosol] | several | - | OPABBGCH_04115 or OPABBGCH_04131 | -
deoxyguanosine transport in via proton symport (periplasm) | 2'-deoxyguanosine [periplasm] + hydron [periplasm] -> 2'-deoxyguanosine [cytosol] + hydron [cytosol] | several | - | OPABBGCH_00597 | -
deoxyinosine transport in via proton symport (periplasm) | 2'-deoxyinosine [periplasm] + hydron [periplasm] -> 2'-deoxyinosine [cytosol] + hydron [cytosol] | several | - | OPABBGCH_00597 | -
deoxyuridine transport in via proton symport (periplasm) | 2'-deoxyuridine [periplasm] + hydron [periplasm] -> 2'-deoxyuridine [cytosol] + hydron [cytosol] | several | - | OPABBGCH_01213 or OPABBGCH_00597 | -
D-galactose transport in via proton symport (periplasm) | alpha-D-galactose [periplasm] + hydron [periplasm] -> alpha-D-galactose [cytosol] + hydron [cytosol] | several | - | OPABBGCH_00621 | -
Fumarate transport via proton symport (2 H) (periplasm) | fumarate(2-) [periplasm] + 2 hydron [periplasm] -> fumarate(2-) [cytosol] + 2 hydron [cytosol] | several | - | OPABBGCH_04734 | -
Fumarate transport via proton symport (3 H) (periplasm) | fumarate(2-) [periplasm] + 3 hydron [periplasm] -> fumarate(2-) [cytosol] + 3 hydron [cytosol] | several | - | OPABBGCH_04115 or OPABBGCH_04131 or OPABBGCH_03190 | -
cytosine transport in via proton symport (periplasm) | cytosine [periplasm] + hydron [periplasm] -> cytosine [cytosol] + hydron [cytosol] | several | - | OPABBGCH_03447 | -
Cyanate transport via proton symport (periplasm) | cyanate [periplasm] + hydron [periplasm] -> cyanate [cytosol] + hydron [cytosol] | several | - | OPABBGCH_03442 | -
cytidine transport in via proton symport (periplasm) | cytidine [periplasm] + hydron [periplasm] -> cytidine [cytosol] + hydron [cytosol] | several | - | OPABBGCH_01213 or OPABBGCH_00597 | -
deoxyadenosine transport in via proton symport (periplasm) | 2'-deoxyadenosine [periplasm] + hydron [periplasm] -> 2'-deoxyadenosine [cytosol] + hydron [cytosol] | several | - | OPABBGCH_01213 or OPABBGCH_00597 | -
deoxycytidine transport in via proton symport (periplasm) | 2'-deoxycytidine [periplasm] + hydron [periplasm] -> 2'-deoxycytidine [cytosol] + hydron [cytosol] | several | - | OPABBGCH_01213 or OPABBGCH_00597 | -
Lysine/Cadaverine antiporter (periplasm) | cadaverine(2+) [cytosol] + hydron [periplasm] + L-lysinium(1+) [periplasm] -> cadaverine(2+) [periplasm] + hydron [cytosol] + L-lysinium(1+) [cytosol] | several | - | OPABBGCH_04121 | -
L-lysine transport out via proton antiport (cytoplasm to periplasm) | hydron [periplasm] + L-lysinium(1+) [cytosol] -> hydron [cytosol] + L-lysinium(1+) [periplasm] | several | - | OPABBGCH_00640 or OPABBGCH_02932 | -
L-lysine transport via ABC system (periplasm) | ATP(4-) [cytosol] + H2O [cytosol] + L-lysinium(1+) [periplasm] -> ADP(3-) [cytosol] + hydron [cytosol] + L-lysinium(1+) [cytosol] + phosphate [cytosol] | several | 3.6.3.21 | OPABBGCH_01286 and OPABBGCH_01288 and OPABBGCH_01284 and OPABBGCH_01287 | -
L-lysine transport in via proton symport (periplasm) | hydron [periplasm] + L-lysinium(1+) [periplasm] -> hydron [cytosol] + L-lysinium(1+) [cytosol] | several | - | OPABBGCH_01437 | -
enterochelin transport (secretion) | enterobactin [cytosol] + hydron [periplasm] -> enterobactin [periplasm] + hydron [cytosol] | several | - | OPABBGCH_03220 | -
putrescine transport in via proton symport | hydron [periplasm] + 1,4-butanediammonium [periplasm] -> hydron [cytosol] + 1,4-butanediammonium [cytosol] | several | - | OPABBGCH_02346 or OPABBGCH_01579 | -
putrescine/ornithine antiporter (periplasm) | L-ornithinium(1+) [cytosol] + 1,4-butanediammonium [periplasm] <-> L-ornithinium(1+) [periplasm] + 1,4-butanediammonium [cytosol] | several | - | GAP | -
ornithine transport via ABC system (periplasm) | ATP(4-) [cytosol] + H2O [cytosol] + L-ornithinium(1+) [periplasm] -> ADP(3-) [cytosol] + hydron [cytosol] + L-ornithinium(1+) [cytosol] + phosphate [cytosol] | several | 3.6.3.21 | OPABBGCH_01287 and OPABBGCH_01286 and OPABBGCH_01288 and OPABBGCH_01284 | -
arginine/ornithine antiporter (periplasm) | L-argininium(1+) [periplasm] + L-ornithinium(1+) [cytosol] <-> L-argininium(1+) [cytosol] + L-ornithinium(1+) [periplasm] | several | - | OPABBGCH_02015 | -
Arginine/agmatine antiport (periplasm) | agmatinium(2+) [cytosol] + L-argininium(1+) [periplasm] <-> agmatinium(2+) [periplasm] + L-argininium(1+) [cytosol] | several | - | OPABBGCH_04139 | -
L-arginine transport out via proton antiport (cytoplasm to periplasm) | L-argininium(1+) [cytosol] + hydron [periplasm] -> L-argininium(1+) [periplasm] + hydron [cytosol] | several | - | OPABBGCH_00640 | -
L-arginine transport via ABC system (periplasm) | L-argininium(1+) [periplasm] + ATP(4-) [cytosol] + H2O [cytosol] -> ADP(3-) [cytosol] + L-argininium(1+) [cytosol] + hydron [cytosol] + phosphate [cytosol] | several | 3.6.3.21 | (OPABBGCH_01286 and OPABBGCH_01288 and OPABBGCH_01284 and OPABBGCH_01287) or (OPABBGCH_02943 and OPABBGCH_02947 and OPABBGCH_02944 and OPABBGCH_02945 and OPABBGCH_02946) | -
Lipoate transport via proton symport (periplasm) | hydron [periplasm] + (R)-lipoic acid [periplasm] -> hydron [cytosol] + (R)-lipoic acid [cytosol] | several | - | - | -
shikimate transport in via proton symport (periplasm) | hydron [periplasm] + shikimate [periplasm] -> hydron [cytosol] + shikimate [cytosol] | several | - | OPABBGCH_01631 | -
melibiose transport in via symport (periplasm) | hydron [periplasm] + melibiose [periplasm] -> hydron [cytosol] + melibiose [cytosol] | several | - | OPABBGCH_04134 or OPABBGCH_03440 | -
melibiose transport in via antiport (periplasm) | hydron [periplasm] + melibiose [cytosol] -> hydron [cytosol] + melibiose [periplasm] | several | - | OPABBGCH_02114 | -
L-rhamnose transport via proton symport (periplasm) | hydron [periplasm] + L-rhamnopyranose [periplasm] -> hydron [cytosol] + L-rhamnopyranose [cytosol] | several | - | OPABBGCH_04353 | -
inosine transport in via proton symport (periplasm) | hydron [periplasm] + inosine [periplasm] -> hydron [cytosol] + inosine [cytosol] | several | - | OPABBGCH_00597 or OPABBGCH_01201 or OPABBGCH_01213 | -
inosine transport out via proton antiport (perisplasm) | hydron [periplasm] + inosine [cytosol] -> hydron [cytosol] + inosine [periplasm] | several | - | GAP | -
L-Lyxose transport via proton symport (periplasm) | hydron [periplasm] + L-lyxopyranose [periplasm] -> hydron [cytosol] + L-lyxopyranose [cytosol] | several | - | OPABBGCH_04353 | -
Lactose transport via proton aniport (periplasm) | hydron [periplasm] + lactose [cytosol] -> hydron [cytosol] + lactose [periplasm] | several | - | OPABBGCH_02114 or OPABBGCH_01423 | -
Lactose transport via proton symport (periplasm) | hydron [periplasm] + lactose [periplasm] -> hydron [cytosol] + lactose [cytosol] | several | - | OPABBGCH_03440 | -
D-glucose transport in via proton symport (periplasm) | D-glucopyranose [periplasm] + hydron [periplasm] -> D-glucopyranose [cytosol] + hydron [cytosol] | several | - | OPABBGCH_00621 | -
xanthine transport in via proton symport (periplasm) | hydron [periplasm] + 7H-xanthine [periplasm] -> hydron [cytosol] + 7H-xanthine [cytosol] | several | - | OPABBGCH_00679 or OPABBGCH_04608 or OPABBGCH_00674 | -
xanthine reversible transport (periplasm) | 7H-xanthine [periplasm] <-> 7H-xanthine [cytosol] | several | - | - | -
guanine transport in via proton symport (periplasm) | guanine [periplasm] + hydron [periplasm] -> guanine [cytosol] + hydron [cytosol] | several | - | OPABBGCH_04608 | -
Guanine transport via diffusion (periplasm) | guanine [periplasm] <-> guanine [cytosol] | several | - | OPABBGCH_00677 or OPABBGCH_04187 | -
formate transport via proton symport (uptake only, periplasm) | formate [periplasm] + hydron [periplasm] -> formate [cytosol] + hydron [cytosol] | several | - | OPABBGCH_02824 or OPABBGCH_01122 | -
formate transport via diffusion (cytoplasm to periplasm) | formate [cytosol] -> formate [periplasm] | several | - | OPABBGCH_02824 or OPABBGCH_01122 | -
manganese (Mn+2) transport in via proton symport (periplasm) | hydron [periplasm] + manganese(2+) [periplasm] -> hydron [cytosol] + manganese(2+) [cytosol] | several | - | OPABBGCH_01214 | -
L-homoserineserine efflux via proton symport | hydron [periplasm] + L-homoserine [cytosol] -> hydron [cytosol] + L-homoserine [periplasm] | several | - | OPABBGCH_03009 or OPABBGCH_04442 | -
uracil transport in via proton symport (periplasm) | hydron [periplasm] + uracil [periplasm] -> hydron [cytosol] + uracil [cytosol] | several | - | OPABBGCH_01117 or OPABBGCH_02723 | -
uracil export via facillitated diffusion (periplasm) | uracil [cytosol] -> uracil [periplasm] | several | - | - | -
guanosine transport in via proton symport (periplasm) | guanosine [periplasm] + hydron [periplasm] -> guanosine [cytosol] + hydron [cytosol] | several | - | OPABBGCH_00597 | -
guanosine transport out via proton antiport (periplasm) | guanosine [cytosol] + hydron [periplasm] -> guanosine [periplasm] + hydron [cytosol] | several | - | GAP | -
Glycine betaine transport via proton symport (periplasm) | glycine betaine [periplasm] + hydron [periplasm] -> glycine betaine [cytosol] + hydron [cytosol] | several | - | OPABBGCH_01822 or OPABBGCH_04145 | -
Glycine betaine transport via proton antiport (periplasm) | glycine betaine [cytosol] + hydron [periplasm] -> glycine betaine [periplasm] + hydron [cytosol] | several | - | OPABBGCH_01687 | -
Glycine betaine transport via ABC system (periplasm) | ATP(4-) [cytosol] + glycine betaine [periplasm] + H2O [cytosol] -> ADP(3-) [cytosol] + glycine betaine [cytosol] + hydron [cytosol] + phosphate [cytosol] | several | - | (OPABBGCH_01463 and OPABBGCH_01465 and OPABBGCH_01464 and OPABBGCH_01466) or (OPABBGCH_00916 and OPABBGCH_00914 and OPABBGCH_00915) | -
D-galactonate transport via proton symport (periplasm) | D-galactonate [periplasm] + hydron [periplasm] -> D-galactonate [cytosol] + hydron [cytosol] | several | - | OPABBGCH_04574 | -
D-serine transport in via proton symport (periplasm) | hydron [periplasm] + D-serine [periplasm] -> hydron [cytosol] + D-serine [cytosol] | several | - | OPABBGCH_03976 | -
L-threonine efflux transport via proton antiport (periplasm) | hydron [periplasm] + L-threonine zwitterion [cytosol] -> hydron [cytosol] + L-threonine zwitterion [periplasm] | several | - | OPABBGCH_03009 or OPABBGCH_04443 | -
L-threonine transport via ABC system (periplasm) | ATP(4-) [cytosol] + H2O [cytosol] + L-threonine zwitterion [periplasm] -> ADP(3-) [cytosol] + hydron [cytosol] + phosphate [cytosol] + L-threonine zwitterion [cytosol] | several | - | OPABBGCH_00064 and OPABBGCH_00065 and OPABBGCH_00058 and OPABBGCH_00063 and OPABBGCH_00066 | -
L-threonine  via sodium symport (periplasm) | sodium(1+) [periplasm] + L-threonine zwitterion [periplasm] -> sodium(1+) [cytosol] + L-threonine zwitterion [cytosol] | several | - | OPABBGCH_00408 | -
L-threonine reversible transport via proton symport (periplasm) | hydron [periplasm] + L-threonine zwitterion [periplasm] -> hydron [cytosol] + L-threonine zwitterion [cytosol] | several | - | OPABBGCH_00381 | -
Orotate transport via proton symport (2 H) (periplasm) | 2 hydron [periplasm] + orotate [periplasm] -> 2 hydron [cytosol] + orotate [cytosol] | several | - | OPABBGCH_04734 | -
D-Malate transport via proton symport (2 H) (periplasm) | 2 hydron [periplasm] + (R)-malate(2-) [periplasm] -> 2 hydron [cytosol] + (R)-malate(2-) [cytosol] | several | - | OPABBGCH_04734 | -
choline transport via proton symport (periplasm) | choline [periplasm] + hydron [periplasm] -> choline [cytosol] + hydron [cytosol] | several | - | OPABBGCH_03474 or OPABBGCH_01822 | -
choline transport via proton antiport (periplasm) | choline [cytosol] + hydron [periplasm] -> choline [periplasm] + hydron [cytosol] | several | - | OPABBGCH_01687 | -
choline transport via ABC system (periplasm) | ATP(4-) [cytosol] + choline [periplasm] + H2O [cytosol] -> ADP(3-) [cytosol] + choline [cytosol] + hydron [cytosol] + phosphate [cytosol] | several | - | OPABBGCH_01465 and OPABBGCH_01466 and OPABBGCH_01463 and OPABBGCH_01464 | -
L-phenylalanine transport out (periplasm) | L-phenylalanine zwitterion [cytosol] -> L-phenylalanine zwitterion [periplasm] | several | - | OPABBGCH_02189 | -
L-tyrosine transport out (periplasm) | L-tyrosine [cytosol] -> L-tyrosine [periplasm] | several | - | OPABBGCH_02189 | -
L-tryptophan transport out (periplasm) | L-tryptophan zwitterion [cytosol] -> L-tryptophan zwitterion [periplasm] | several | - | OPABBGCH_02189 | -
taurine transport via ABC system (periplasm) | ATP(4-) [cytosol] + H2O [cytosol] + taurine [periplasm] -> ADP(3-) [cytosol] + hydron [cytosol] + phosphate [cytosol] + taurine [cytosol] | several | 3.6.3.36 | OPABBGCH_03422 and OPABBGCH_03420 and OPABBGCH_03421 | -
NMN transport via NMN glycohydrolase (periplasm) | H2O [cytosol] + NMN(-) [periplasm] -> hydron [cytosol] + nicotinamide [cytosol] + D-ribofuranose 5-phosphate(2-) [cytosol] | several | 3.2.2.14 | - | -
thiamine transport via ABC system (periplasm) | ATP(4-) [cytosol] + H2O [cytosol] + thiamine(1+) [periplasm] -> ADP(3-) [cytosol] + hydron [cytosol] + phosphate [cytosol] + thiamine(1+) [cytosol] | several | - | OPABBGCH_03735 and OPABBGCH_03733 and OPABBGCH_03734 | -
trehalose transport via PEP:Pyr PTS (periplasm) | phosphonatoenolpyruvate [cytosol] + alpha,alpha-trehalose [periplasm] -> pyruvate [cytosol] + alpha,alpha-trehalose 6-phosphate(2-) [cytosol] | several | 2.7.1.69 | OPABBGCH_01189 and OPABBGCH_03944 and OPABBGCH_01190 and OPABBGCH_01191 | -
D-xylose transport via ABC system (periplasm) | ATP(4-) [cytosol] + H2O [cytosol] + D-xylopyranose [periplasm] -> ADP(3-) [cytosol] + hydron [cytosol] + phosphate [cytosol] + D-xylopyranose [cytosol] | several | - | OPABBGCH_04691 and OPABBGCH_04693 and OPABBGCH_04692 | -
Cob(1)alamin transport via ABC system (periplasm) | ATP(4-) [cytosol] + cob(I)alamin(1-) [periplasm] + H2O [cytosol] -> ADP(3-) [cytosol] + cob(I)alamin(1-) [cytosol] + hydron [cytosol] + phosphate [cytosol] | several | 3.6.3.33 | OPABBGCH_01903 and OPABBGCH_03641 and OPABBGCH_01901 | -
N-Acetyl-D-glucosamine transport via PEP:Pyr PTS  (periplasm) | N-acetyl-D-glucosamine [periplasm] + phosphonatoenolpyruvate [cytosol] -> N-acetyl-D-glucosamine 6-phosphate(2-) [cytosol] + pyruvate [cytosol] | several | - | (OPABBGCH_01190 and OPABBGCH_01189 and OPABBGCH_01191 and OPABBGCH_02630) or (OPABBGCH_01191 and OPABBGCH_01190 and OPABBGCH_03145) | -
N-acetyl-D-mannosamine transport via PTS  (periplasm) | N-acetyl-D-mannosamine [periplasm] + phosphonatoenolpyruvate [cytosol] -> N-acetyl-D-mannopyranosamine 6-phosphate(2-) [cytosol] + pyruvate [cytosol] | several | - | OPABBGCH_01191 and OPABBGCH_01804 and OPABBGCH_01190 and OPABBGCH_01805 and OPABBGCH_01803 | -
M-diaminopimelic acid ABC transport (periplasm) | meso-2,6-diaminopimelic acid dizwitterion [periplasm] + ATP(4-) [cytosol] + H2O [cytosol] -> meso-2,6-diaminopimelic acid dizwitterion [cytosol] + ADP(3-) [cytosol] + hydron [cytosol] + phosphate [cytosol] | several | - | - | -
Na+/Acetate symport (periplasm) | acetate [periplasm] + sodium(1+) [periplasm] -> acetate [cytosol] + sodium(1+) [cytosol] | several | - | OPABBGCH_04184 | -
Dihydroxyacetone transport via facilitated diffusion (periplasm) | dihydroxyacetone [periplasm] <-> dihydroxyacetone [cytosol] | several | - | - | -
L-aspartate transport via ABC system (periplasm) | L-aspartate(1-) [periplasm] + ATP(4-) [cytosol] + H2O [cytosol] -> ADP(3-) [cytosol] + L-aspartate(1-) [cytosol] + hydron [cytosol] + phosphate [cytosol] | several | 3.6.3.21 | OPABBGCH_03165 and OPABBGCH_03167 and OPABBGCH_03164 and OPABBGCH_03166 | -
Hypoxanthine transport (periplasm) | hypoxanthine [periplasm] <-> hypoxanthine [cytosol] | several | - | OPABBGCH_04187 or OPABBGCH_00677 | -
Nicotinic acid uptake (periplasm) | nicotinate [periplasm] -> nicotinate [cytosol] | several | - | - | -
Carnitine/butyrobetaine antiporter (periplasm) | (R)-carnitine [periplasm] + 4-(trimethylammonio)butanoate [cytosol] -> (R)-carnitine [cytosol] + 4-(trimethylammonio)butanoate [periplasm] | several | - | OPABBGCH_03760 | -
D-fructose transport via PEP:Pyr PTS (periplasm) | beta-D-fructofuranose [periplasm] + phosphonatoenolpyruvate [cytosol] -> beta-D-fructofuranose 1-phosphate(2-) [cytosol] + pyruvate [cytosol] | several | - | OPABBGCH_01191 and OPABBGCH_01426 and OPABBGCH_01424 and OPABBGCH_01190 | -
D-sorbitol transport via PEP:Pyr PTS (periplasm) | phosphonatoenolpyruvate [cytosol] + D-glucitol [periplasm] -> pyruvate [cytosol] + D-glucitol 6-phosphate(2-) [cytosol] | several | - | OPABBGCH_01190 and OPABBGCH_00888 and OPABBGCH_00889 and OPABBGCH_00890 and OPABBGCH_01191 | -
butanesulfonate transport via ABC system (periplasm) | ATP(4-) [cytosol] + butane-1-sulfonate [periplasm] + H2O [cytosol] -> ADP(3-) [cytosol] + butane-1-sulfonate [cytosol] + hydron [cytosol] + phosphate [cytosol] | several | - | (OPABBGCH_02793 and OPABBGCH_02794 and OPABBGCH_02791) or (OPABBGCH_03421 and OPABBGCH_03422 and OPABBGCH_03420) | -
ethanesulfonate transport via ABC system (periplasm) | ATP(4-) [cytosol] + ethanesulfonate [periplasm] + H2O [cytosol] -> ADP(3-) [cytosol] + ethanesulfonate [cytosol] + hydron [cytosol] + phosphate [cytosol] | several | - | OPABBGCH_02793 and OPABBGCH_02794 and OPABBGCH_02791 | -
sulfoacetate transport via ABC system (periplasm) | ATP(4-) [cytosol] + H2O [cytosol] + sulfonatoacetate [periplasm] -> ADP(3-) [cytosol] + hydron [cytosol] + phosphate [cytosol] + sulfonatoacetate [cytosol] | several | - | OPABBGCH_02793 and OPABBGCH_02794 and OPABBGCH_02791 | -
protoheme transport via ABC system (periplasm) | ATP(4-) [cytosol] + H2O [cytosol] + ferroheme b(2-) [cytosol] -> ADP(3-) [cytosol] + hydron [cytosol] + ferroheme b(2-) [periplasm] + phosphate [cytosol] | several | 3.6.3.41 | OPABBGCH_01396 and OPABBGCH_01395 and OPABBGCH_01397 and OPABBGCH_01394 and OPABBGCH_01393 | -
L-methionine S-oxide transport via ABC system (periplasm) | ATP(4-) [cytosol] + H2O [cytosol] + L-methionine (S)-S-oxide [periplasm] -> ADP(3-) [cytosol] + hydron [cytosol] + L-methionine (S)-S-oxide [cytosol] + phosphate [cytosol] | several | - | - | -
isethionate transport via ABC system (periplasm) | ATP(4-) [cytosol] + H2O [cytosol] + isethionate [periplasm] -> ADP(3-) [cytosol] + hydron [cytosol] + isethionate [cytosol] + phosphate [cytosol] | several | - | (OPABBGCH_03422 and OPABBGCH_03421 and OPABBGCH_03420) or (OPABBGCH_02794 and OPABBGCH_02793 and OPABBGCH_02791) | -

Subsystem: Transport, Inner Membrane